Aminosugar metabolism in an organism or community that the file does not name
Subsystem of panLactobacillus_crispatus (korem-lab/pymgpipe), a genome-scale metabolic model of an organism or community that the file does not name. It holds 17 reactions.

1. Hexosaminidase, EC 3.2.1.52
   N,N-diacetylchitobiose + H2O ⇌ 2 N-acetyl-D-glucosamine  (cytosol)

2. UDPglucosamine 4-epimerase
   UDP-glucosamine ⇌ UDP-galactosamine  (cytosol)

3. UDP-N-Acetylglucosamine Diphosphorylase, EC 2.7.7.23
   N-Acetyl-D-glucosamine 1-phosphate + H+ + UTP → Diphosphate + UDP-N-acetyl-alpha-D-glucosamine(2-)  (cytosol)

4. UDP-N-acetylglucosamine 2-epimerase, EC 5.1.3.14
   UDP-N-acetyl-alpha-D-glucosamine(2-) ⇌ UDP-N-acetyl-D-mannosamine  (cytosol)

5. beta-1,4-N-acetylmannosaminyltransferase
   UDP-N-acetyl-D-mannosamine + Undecaprenyl diphospho N-acetyl-glucosamine ⇌ N-Acetyl-beta-D-mannosaminyl-1,4-N-acetyl-D- glucosaminyldiphosphoundecaprenol + H+ + UDP  (cytosol)

6. UDP-N-acetyl-D-glucosamine 2-epimerase (Hydrolysis), EC 3.2.1.183, 5.1.3.14, 5.1.3.7
   H2O + UDP-N-acetyl-alpha-D-glucosamine(2-) ⇌ N-acetyl-D-mannosamine + H+ + UDP  (cytosol)

7. N-acetylneuraminate synthase
   N-acetyl-D-mannosamine + H2O + Phosphoenolpyruvate → N-acetylneuraminate + phosphate  (cytosol)

8. N-Acetylneuraminate lyase, EC 4.1.3.3
   N-acetylneuraminate → N-acetyl-D-mannosamine + Pyruvate  (cytosol)

9. N-Acetyl-D-Mannosamine Kinase, EC 2.7.1.60
   N-acetyl-D-mannosamine + ATP → N-acetyl-D-mannosamine 6-phosphate(2-) + ADP + H+  (cytosol)

10. N-Acetylneuraminate 9-Phosphate Pyruvate-Lyase (Pyruvate-Phosphorylating), EC 2.5.1.57
   N-acetyl-D-mannosamine 6-phosphate(2-) + H2O + Phosphoenolpyruvate → N-Acetylneuraminate 9-phosphate + phosphate  (cytosol)

11. N-acetylmannosamine 6-phosphate epimerase, EC 5.1.3.9
   N-acetyl-D-mannosamine 6-phosphate(2-) ⇌ N-acetyl-D-glucosamine 6-phosphate(2-)  (cytosol)

12. N-Acetylglucosamine-6-Phosphate Deacetylase, EC 3.5.1.25
   N-acetyl-D-glucosamine 6-phosphate(2-) + H2O → Acetate + D-Glucosamine 6-phosphate  (cytosol)

13. Glucosamine-6-Phosphate Deaminase, EC 3.5.99.6
   D-Glucosamine 6-phosphate + H2O → D-Fructose 6-phosphate + Ammonium  (cytosol)

14. Glutamine-Fructose-6-Phosphate Transaminase, EC 2.6.1.16
   D-Fructose 6-phosphate + L-glutamine → D-Glucosamine 6-phosphate + L-glutamate  (cytosol)

15. UDP-N-Acetylglucosamine 4-Epimerase, EC 5.1.3.2, 5.1.3.7
   UDP-N-acetyl-alpha-D-glucosamine(2-) ⇌ UDP-N-acetyl-D-galactosamine(2-)  (cytosol)

16. UDP-N-acetylglucosamine 1-carboxyvinyltransferase (EC 2.5.1.7)
   Phosphoenolpyruvate + UDP-N-acetyl-alpha-D-glucosamine(2-) ⇌ phosphate + UDP-N-acetyl-3-O-(1-carboxyvinyl)-D-glucosamine  (cytosol)

17. UDPgalactopyranose mutase, EC 5.4.99.9
   UDP-D-galactose(2-) → UDP-D-galacto-1,4-furanose  (cytosol)